C_acetobutylicum (DriesClose/Validation-PaRMMoSaHN): S-adenosyl-L-methionine cycle II
Organism: an organism or community that the file does not name
4 reactions and 2 genes.

1. 5-Methyltetrahydropteroyltri-L-glutamate:L-homocysteine S-methyltransferase (rxn03052_c0), EC 2.1.1.14
   Homocysteine + 5-Methyltetrahydropteroyltri-L-glutamate → L-Methionine + Tetrahydropteroyltri-L-glutamate  (cytosol)

2. ATP:L-methionine S-adenosyltransferase (rxn00126_c0), EC 2.5.1.6, 2.4.2.13
   H2O + ATP + L-Methionine → PPi + Phosphate + H+ + S-Adenosyl-L-methionine  (cytosol)
   Genes: BCPNCO_14600

3. 5-methyltetrahydropteroyltri-L-glutamate:L-selenohomocysteine Se-methyltransferase (rxn16206_c0), EC 2.1.1.13
   5-Methyltetrahydropteroyltri-L-glutamate + Selenohomocysteine ⇌ Tetrahydropteroyltri-L-glutamate + Selenomethionine  (cytosol)
   Genes: BCPNCO_03130

4. ATP:L-selenomethione S-adenosyltransferase (rxn03264_c0), EC 2.5.1.6, 2.4.2.13
   H2O + ATP + Selenomethionine → PPi + Phosphate + H+ + Se-Adenosylselenomethionine  (cytosol)
   Genes: BCPNCO_14600